ecore (jotech/gapseq): genome-scale metabolic model of an organism or community that the file does not name
File ecore.xml.gz in the GitHub repository jotech/gapseq.
gapseq version: 2.1.0 0779b300; Sequence DB version: 1.5 (Bacteria, 2026-05-29)

The model has 634 reactions, 595 metabolites and 109 genes. Metabolites by compartment: cytosol 484, extracellular space 105, periplasm 6.
The model file names no subsystems; reactions are grouped by the subsystem or pathway that their identifiers have in BiGG, VMH, KEGG or MetaCyc, so a group may be only a fragment of its pathway.

Subsystems (reactions, genes):
- Exchange and demand reactions: 107, 0
- Transport: 92, 24
- Reactions with no subsystem: 66, 0
- ethanol degradation II: 46, 3
- glycolysis I (from glucose 6-phosphate): 44, 16
- glycolysis II (from fructose 6-phosphate): 40, 15
- TCA cycle I (prokaryotic): 32, 18
- partial TCA cycle (obligate autotrophs): 28, 12
- gluconeogenesis I: 24, 16
- pyruvate fermentation to ethanol I: 22, 7
- ethanol degradation I: 20, 4
- TCA cycle VIII (Chlamydia): 20, 14
- pentose phosphate pathway (non-oxidative branch) II: 19, 8
- Lipopolysaccharide biosynthesis: 18, 0
- Purine metabolism: 16, 0
- Transport, extracellular: 15, 3
- glyoxylate cycle: 14, 7
- pentose phosphate pathway (non-oxidative branch): 14, 7
- 2-oxoglutarate decarboxylation to succinyl-CoA: 13, 5
- Porphyrin and chlorophyll metabolism: 13, 0
- pentose phosphate pathway (partial): 11, 3
- Pyrimidine metabolism: 11, 0
- pyruvate decarboxylation to acetyl CoA: 8, 6
- succinate to cytochrome bo oxidase electron transfer: 8, 8
- succinate to cytochrome bd oxidase electron transfer: 8, 8
- Terpenoid backbone biosynthesis: 7, 0
- pentose phosphate pathway (oxidative branch) I: 6, 3
- ammonia assimilation cycle II: 5, 4
- sedoheptulose bisphosphate bypass: 5, 4
- Nicotinate and nicotinamide metabolism: 5, 0
- Pantothenate and CoA biosynthesis: 5, 0
- pyruvate fermentation to acetate II: 4, 6
- L-lactaldehyde degradation (anaerobic): 4, 1
- Transport, Mitochondrial: 4, 2
- Amino sugar and nucleotide sugar metabolism: 4, 0
- Arginine and proline metabolism: 4, 0
- ATP biosynthesis: 3, 1
- acetate and ATP formation from acetyl-CoA I: 3, 5
- L-glutamine biosynthesis I: 3, 1
- NADH to cytochrome bo oxidase electron transfer II: 3, 15
- NADH to cytochrome bd oxidase electron transfer II: 3, 15
- Transport, Outer Membrane Porin: 3, 0
- D-Glutamine and D-glutamate metabolism: 3, 0
- Glycine, serine and threonine metabolism: 3, 0
- Lysine biosynthesis: 3, 0
- Peptidoglycan biosynthesis: 3, 0
- Fatty acid biosynthesis: 3, 0
- L-glutamine degradation II: 2, 3
- L-malate degradation II: 2, 2
- L-glutamate biosynthesis II: 2, 3
- L-glutamate degradation X: 2, 3
- 4-aminobenzoate biosynthesis: 2, 1
- ATP-driven transport: 2, 1
- Transport, Inner Membrane: 2, 4
- Transport, chloroplast: 2, 9
- NADH to cytochrome bd oxidase electron transfer I: 2, 15
- NADH to cytochrome bo oxidase electron transfer I: 2, 15
- Riboflavin metabolism: 2, 0
- Cysteine and methionine metabolism: 2, 0
- Glutathione metabolism: 2, 0
- One carbon pool by folate: 2, 0
- Folate biosynthesis: 2, 0
- Streptomycin biosynthesis: 2, 0
- Lipid A-core biosynthesis (E. coli K-12): 2, 0
- L-glutamate degradation I: 1, 1
- L-glutamate biosynthesis III: 1, 3
- oxalate degradation IV: 1, 1
- PWY-8274: 1, 1
- ORN transport: 1, 1
- Transport, Nuclear: 1, 1
- L-glutamate biosynthesis V: 1, 1
- L-malate degradation I: 1, 2
- choline degradation III: 1, 1
- D-lactate to cytochrome bo oxidase electron transfer: 1, 4
- Cysteine Metabolism: 1, 0
- Fatty Acid Degradation: 1, 0
- Pentose and glucuronate interconversions: 1, 0
- superpathway of chorismate metabolism: 1, 0
- Thiamine metabolism: 1, 0
- Glycerophospholipid metabolism: 1, 0
- Glycolysis / Gluconeogenesis: 1, 0
- Pentose phosphate pathway: 1, 0
- D-Alanine metabolism: 1, 0
- superpathway of (Kdo)2-lipid A biosynthesis: 1, 0
- L-leucine degradation I: 1, 0
- Synthesis and degradation of ketone bodies: 1, 0
- L-lysine biosynthesis I: 1, 0
- L-isoleucine degradation I: 1, 0
- superpathway of purine nucleotides de novo biosynthesis II: 1, 0
- Vitamin B6 metabolism: 1, 0
- Inorganic Ion Transport and Metabolism: 1, 0
- long-chain fatty acid activation: 1, 0
- superpathway of phospholipid biosynthesis I (bacteria): 1, 0
- Threonine and Lysine Metabolism: 1, 0
- Polyketide sugar unit biosynthesis: 1, 0
- Tyrosine metabolism: 1, 0
- mevalonate pathway II (archaea): 1, 0

Biomass reaction Bacterial Gram-negative biomass reaction: 34.9229 H2O + 40.1655 ATP + 0.00394668 NADP + 0.249808 L-Glutamate + 0.249808 L-Glutamine + 0.00394668 NAD + 0.00394668 CoA + 0.228824 L-Aspartate + 0.203372 GTP + 0.126318 CTP + 0.00394668 TPP + 0.136423 UTP + 0.175865 L-Phenylalanine + 0.130899 L-Tyrosine + 0.0869331 L-Cysteine + 0.0246833 dATP + 0.581552 Glycine + 0.00394668 Tetrahydrofolate + 0.0254861 dGTP + 0.325749 L-Lysine + 0.280784 L-Arginine + 0.0899308 L-Histidine + 0.401691 L-Valine + 0.240815 L-Threonine + 0.00729445 fe3 + 0.00729445 Fe2+ + 0.487625 L-Alanine + 0.228824 L-Asparagine + 0.204842 L-Serine + 0.0246833 TTP + 0.0254861 dCTP + 0.275788 L-Isoleucine + 0.427671 L-Leucine + 0.145888 L-Methionine + 0.209839 L-Proline + 0.0539585 L-Tryptophan + 0.00729445 Sulfate + 0.00729445 Ca2+ + 0.00729445 Cu2+ + 0.00729445 Zn2+ + 0.00729445 Mg + 0.00729445 K+ + 0.00729445 Cl- + 0.00729445 Mn2+ + 0.00729445 Co2+ + 0.00394668 GSH + 0.00394668 S-Adenosyl-L-methionine + 0.00394668 FAD + 0.00394668 ACP + 0.00394668 10-Formyltetrahydrofolate + 0.00394668 Putrescine + 0.00394668 Spermidine + 0.00394668 5-Methyltetrahydrofolate + 0.00394668 Pyridoxal phosphate + 0.00394668 Riboflavin + 0.00394668 Heme + 0.00394668 Calomide + 0.00394668 Siroheme + 0.0104044 Phosphatidylglycerol dioctadecanoyl + 0.0104044 Stearoylcardiolipin (B. subtilis) + 0.0104044 Diisoheptadecanoylphosphatidylglycerol + 0.0104044 Isoheptadecanoylcardiolipin (B. subtilis) + 0.0104044 Dianteisoheptadecanoylphosphatidylglycerol + 0.0104044 Anteisoheptadecanoylcardiolipin (B. subtilis) + 0.0104044 phosphatidylethanolamine dioctadecanoyl + 0.0104044 Dianteisoheptadecanoylphosphatidylethanolamine + 0.0104044 Diisoheptadecanoylphosphatidylethanolamine + 0.013799 core oligosaccharide lipid A + 0.013799 Bactoprenyl diphosphate + 0.013799 Peptidoglycan polymer (n subunits) => 40 ADP + 39.9927 Phosphate + 40 H+ + 0.731928 PPi + 0.00394668 apo-ACP + 0.00394668 Dimethylbenzimidazole + 0.00394668 Cobinamide + 0.013799 Peptidoglycan polymer (n-1 subunits) + Biomass